desferrioxamine E biosynthesis in an organism or community that the file does not name
Subsystem of tarmodel019D (hongzhonglu/AlphaGEM), a genome-scale metabolic model of an organism or community that the file does not name. It holds 4 reactions and 3 genes.
The model file names no subsystems; reactions are grouped by the subsystem or pathway that their identifiers have in BiGG, VMH, KEGG or MetaCyc, so a group may be only a fragment of its pathway.

reaction | equation | compartment | EC | gene rule | PMID
CADHX: cadaverine hydroxylase | 1,5-Diaminopentane + Hydrogen-donor + O2 => Hydrogen-acceptor + H2O + H+ + N-hydroxycadaverine | cytosol | - | 3_4000 or 3_4000 | -
HCSUCT: hydroxycadaverine acyl transferase;hydroxycadaverine succinyl-transferase | N-hydroxycadaverine + Succinyl-CoA => Coenzyme A + N-hydroxy-N-succinylcadaverine | cytosol | - | 2_1567 | -
FEROXG1S: desferrioxamine G1 synthetase | ATP + 3 N-hydroxy-N-succinylcadaverine => AMP + desferrioxamineG1 + H2O + H+ + Diphosphate | cytosol | - | 2_474 | -
FEROXCYC: desferrioxamine cyclase | ATP + desferrioxamineG1 => AMP + Ferrioxamine E (unloaded) + H+ + Diphosphate | cytosol | - | 2_474 | -